SRR9206083.asm1 (Gibbons-Lab/2021_microbiome_course_data): Fatty acid synthesis
Organism: an organism or community that the file does not name
4 reactions and 7 genes.
The model file names no subsystems; reactions are grouped by the subsystem or pathway that their identifiers have in BiGG, VMH, KEGG or MetaCyc, so a group may be only a fragment of its pathway.

1. Fatty acid biosynthesis (n-C14:1)
   Dodecanoyl-ACP (n-C12:0ACP) + 2 H+ + Malonyl-[acyl-carrier protein] + Nicotinamide adenine dinucleotide phosphate - reduced → Acyl carrier protein + CO2 + H2O + Nicotinamide adenine dinucleotide phosphate + Cis-tetradec-7-enoyl-[acyl-carrier protein] (n-C14:1)  (cytosol)
   Genes: (k141_110_44 and k141_112_277 and k141_115_133 and k141_122_57 and k141_37_287) or (k141_110_44 and k141_115_133 and k141_121_167 and k141_122_57 and k141_37_287)

2. B-ketoacyl synthetase (octadecanoate), EC 2.3.1.41
   Acetyl-CoA + 23 H+ + 8 Malonyl CoA + 16 Nicotinamide adenine dinucleotide phosphate - reduced → 8 CO2 + 9 Coenzyme A + 7 H2O + 16 Nicotinamide adenine dinucleotide phosphate + Octadecanoate (n-C18:0)  (cytosol)
   Genes: (k141_112_277 and k141_122_57 and k141_37_287 and k141_8_3) or (k141_112_277 and k141_115_133 and k141_122_57 and k141_37_287 and k141_8_3)

3. B-ketoacyl synthetase (n-C18:1)
   Acetyl-CoA + 22 H+ + 8 Malonyl CoA + 15 Nicotinamide adenine dinucleotide phosphate - reduced → 8 CO2 + 9 Coenzyme A + 7 H2O + 15 Nicotinamide adenine dinucleotide phosphate + Octadecenoate (n-C18:1)  (cytosol)
   Genes: (k141_112_277 and k141_122_57 and k141_37_287 and k141_8_3) or (k141_112_277 and k141_115_133 and k141_122_57 and k141_37_287 and k141_8_3)

4. B-ketoacyl synthetase (n-C16:1)
   Acetyl-CoA + 19 H+ + 7 Malonyl CoA + 13 Nicotinamide adenine dinucleotide phosphate - reduced → 7 CO2 + 8 Coenzyme A + 6 H2O + Hexadecenoate (n-C16:1) + 13 Nicotinamide adenine dinucleotide phosphate  (cytosol)
   Genes: (k141_112_277 and k141_122_57 and k141_37_287 and k141_8_3) or (k141_112_277 and k141_115_133 and k141_122_57 and k141_37_287 and k141_8_3)

Genes: k141_110_44, k141_112_277, k141_115_133, k141_122_57, k141_37_287, k141_121_167, k141_8_3